A KEGG organism pathway
Organism: Candidatus Bathyarchaeota archaeon BA1 (Prokaryotes > Archaea > Bathyarchaeota > unclassified Bathyarchaeota)
Projected from a reference pathway through KEGG orthologs, so not all of it need apply to this organism.
Only part of this genome's gene assignments is listed here.

## Reactions
- D-Glutamate => 5-Oxo-D-proline. D-Glutamate <=> 5-Oxo-D-proline + H2O (R01583, EC 4.2.1.48). Catalysed by D-glutamate cyclase: AOA65_1114.
- LL-2,6-Diaminoheptanedioate <=> meso-2,6-Diaminoheptanedioate (R02735, EC 5.1.1.7). Catalysed by diaminopimelate epimerase: dapF (AOA65_0415).
- meso-2,6-Diaminoheptanedioate => L-Lysine. meso-2,6-Diaminoheptanedioate <=> L-Lysine + CO2 (R00451, EC 4.1.1.20). Catalysed by diaminopimelate decarboxylase: lysA (AOA65_0414).

This pathway is D-Amino acid metabolism - Candidatus Bathyarchaeota archaeon BA1.
KEGG pathway barc00470
Class: Metabolism > Metabolism of other amino acids
